Organism: Homo sapiens
Category: Metabolic

## Summary
A triglyceride (TG, triacylglycerol, TAG, or triacylglyceride) is an ester derived from glycerol and three fatty acids. Triglycerides are the main constituents of body fat in humans and other animals, as well as vegetable fat. They are also present in the blood to enable the bidirectional transference of adipose fat and blood glucose from the liver, and are a major component of human skin oils. (Wikipedia) De novo biosynthesis of triglycerides is also known as the phosphatidic acid pathway, and it is mainly associated with the liver and adipose tissue. All membrane-localized enzymes are coloured dark green in the image. First, dihydroxyacetone phosphate (or glycerone phosphate) from glycolysis is used by the cytosolic enzyme glycerol-3-phosphate dehydrogenase [NAD(+)] to synthesize sn-glycerol 3-phosphate. Second, the mitochondrial outer membrane enzyme glycerol-3-phosphate acyltransferase esterifies an acyl-group to the sn-1 position of sn-glycerol 3-phosphate to form 1-acyl-sn-glycerol 3-phosphate (lysophosphatidic acid or LPA). The next three steps are localized to the endoplasmic reticulum membrane. The enzyme 1-acyl-sn-glycerol-3-phosphate acyltransferase converts LPA into phosphatidic acid (1,2-diacyl-sn-glycerol 3-phosphate) by esterifying an acyl-group to the sn-2 position of the glycerol backbone. Next, magnesium-dependent phosphatidate phosphatase catalyzes the conversion of phosphatidic acid into diacylglycerol. Last, the enzyme diacylglycerol O-acyltransferase synthesizes triacylglycerol from diacylglycerol and a fatty acyl-CoA.

## Proteins
Glycerol-3-phosphate acyltransferase 1, mitochondrial (GPAM, Q9HCL2); Glycerol-3-phosphate dehydrogenase [NAD(+)], cytoplasmic (GPD1, P21695); 1-acyl-sn-glycerol-3-phosphate acyltransferase alpha (AGPAT1, Q99943); Diacylglycerol O-acyltransferase 1 (DGAT1, O75907); Phosphatidate phosphatase LPIN1 (LPIN1, Q14693)

## Metabolites
Coenzyme A; DG(24:0/22:5(4Z,7Z,10Z,13Z,16Z)/0:0); Dihydroxyacetone phosphate; Eicosatetraenoyl-CoA; Glycerol 3-phosphate; Hydrogen Ion; LPA(24:0/0:0); NAD; NADH; Osbondoyl-CoA; PA(24:0/22:5(4Z,7Z,10Z,13Z,16Z)); Phosphate; TG(24:0/22:5(4Z,7Z,10Z,13Z,16Z)/20:4(8Z,11Z,14Z,17Z)); Tetracosanoyl-CoA; Water

## Reactions
1. NADH + Dihydroxyacetone phosphate + Hydrogen Ion => NAD + Glycerol 3-phosphate; enzyme: Glycerol-3-phosphate dehydrogenase [NAD(+)], cytoplasmic (GPD1)
2. Tetracosanoyl-CoA + Glycerol 3-phosphate => Coenzyme A + LPA(24:0/0:0); enzyme: Glycerol-3-phosphate acyltransferase 1, mitochondrial (GPAM)
3. Osbondoyl-CoA + LPA(24:0/0:0) => Coenzyme A + PA(24:0/22:5(4Z,7Z,10Z,13Z,16Z)); enzyme: 1-acyl-sn-glycerol-3-phosphate acyltransferase alpha (AGPAT1)
4. Water + PA(24:0/22:5(4Z,7Z,10Z,13Z,16Z)) => Phosphate + DG(24:0/22:5(4Z,7Z,10Z,13Z,16Z)/0:0); enzyme: Phosphatidate phosphatase LPIN1 (LPIN1)
5. Eicosatetraenoyl-CoA + DG(24:0/22:5(4Z,7Z,10Z,13Z,16Z)/0:0) => Coenzyme A + TG(24:0/22:5(4Z,7Z,10Z,13Z,16Z)/20:4(8Z,11Z,14Z,17Z)); enzyme: Diacylglycerol O-acyltransferase 1 (DGAT1)

## Linked pathways
Glycolysis via Dihydroxyacetone phosphate

## References
PMID 18238778, PMID 21873652, PMID 16214399, PMID 8944226, PMID 24549054, PMID 7772607, PMID 14702039, PMID 17974005

Pathway: De Novo Triacylglycerol Biosynthesis TG(24:0/22:5(4Z,7Z,10Z,13Z,16Z)/20:4(8Z,11Z,14Z,17Z)) (SMP0020509, PW021384)